One subsystem of Lactobacillus apis strain LMG 26964 (Tjmoutinho/Lactobacillus), a genome-scale metabolic model of Lactobacillus apis: 32 reactions and 27 genes.
The model file names no subsystems; reactions are grouped by the subsystem or pathway that their identifiers have in BiGG, VMH, KEGG or MetaCyc, so a group may be only a fragment of its pathway.

1. ATP:CMP phosphotransferase, EC 2.7.4.14, 2.7.4.25
   ATP + CMP + H+ <=> ADP + CDP  (cytosol)
   Genes: 303541_._6_._peg_._390

2. ATP:dCMP phosphotransferase, EC 2.7.4.14, 2.7.4.25
   ATP + H+ + dCMP <=> ADP + dCDP  (cytosol)
   Genes: 303541_._6_._peg_._390

3. dCMP aminohydrolase, EC 3.5.4.12
   H2O + H+ + dCMP => NH3 + dUMP  (cytosol)
   Genes: 303541_._6_._peg_._1403

4. ATP:deoxyuridine 5'-phosphotransferase, EC 2.7.1.21
   ATP + Deoxyuridine <=> ADP + H+ + dUMP  (cytosol)
   Genes: 303541_._6_._peg_._279

5. ATP:dUMP phosphotransferase, EC 2.7.4.4, 2.7.4.9
   ATP + H+ + dUMP <=> ADP + dUDP  (cytosol)
   Genes: 303541_._6_._peg_._629

6. Orotidine-5'-phosphate:diphosphate phospho-alpha-D-ribosyl-transferase, EC 2.4.2.10
   PRPP + Orotate => PPi + H+ + Orotidylic acid  (cytosol)
   Genes: 303541_._6_._peg_._658

7. orotidine-5'-phosphate carboxy-lyase (UMP-forming), EC 4.1.1.23
   H+ + Orotidylic acid => CO2 + UMP  (cytosol)
   Genes: 303541_._6_._peg_._657

8. GTP:uridine 5'-phosphotransferase, EC 2.7.1.48
   GTP + Uridine <=> GDP + H+ + UMP  (cytosol)
   Genes: 303541_._6_._peg_._15

9. ATP:UMP phosphotransferase, EC 2.7.4.14, 2.7.4.22, 2.7.4.4
   ATP + H+ + UMP <=> ADP + UDP  (cytosol)
   Genes: 303541_._6_._peg_._1468 or 303541_._6_._peg_._629

10. ATP:uridine 5'-phosphotransferase, EC 2.7.1.48
   ATP + Uridine <=> ADP + H+ + UMP  (cytosol)
   Genes: 303541_._6_._peg_._15

11. ITP:uridine 5'-phosphotransferase, EC 2.7.1.48
   ITP + Uridine <=> H+ + IDP + UMP  (cytosol)
   Genes: 303541_._6_._peg_._15

12. ITP:cytidine 5'-phosphotransferase, EC 2.7.1.48
   ITP + Cytidine <=> CMP + H+ + IDP  (cytosol)
   Genes: 303541_._6_._peg_._390

13. (S)-Dihydroorotate amidohydrolase, EC 3.5.2.3
   H2O + S-Dihydroorotate <=> H+ + N-Carbamoyl-L-aspartate  (cytosol)
   Genes: 303541_._6_._peg_._653

14. GTP:cytidine 5'-phosphotransferase, EC 2.7.1.-, 2.7.1.48
   GTP + Cytidine <=> GDP + CMP + H+  (cytosol)
   Genes: 303541_._6_._peg_._15

15. 2',3'-Cyclic CMP 3'-nucleotidohydrolase, EC 3.1.4.16
   H2O + 2',3'-Cyclic CMP => H+ + 3'-CMP  (cytosol)
   Genes: 303541_._6_._peg_._375

16. 2',3'-Cyclic UMP 3'-nucleotidohydrolase, EC 3.1.4.16
   H2O + 2',3'-Cyclic UMP => H+ + 3'-UMP  (cytosol)
   Genes: 303541_._6_._peg_._375

17. UTP:L-glutamine amido-ligase (ADP-forming), EC 6.3.4.2
   H2O + ATP + L-Glutamine + UTP => ADP + Phosphate + L-Glutamate + CTP + 2 H+  (cytosol)
   Genes: 303541_._6_._peg_._1377

18. UTP:ammonia ligase(ADP-forming), EC 6.3.4.2
   ATP + NH3 + UTP <=> ADP + Phosphate + CTP + 2 H+  (cytosol)
   Genes: 303541_._6_._peg_._1377

19. 2'-Deoxyuridine 5'-triphosphate:oxydized-thioredoxin 2'-oxidoreductase, EC 1.17.4.2
   CTP + trdrd => H2O + dCTP + trdox  (cytosol)

20. NADPH:oxidized-thioredoxin oxidoreductase, EC 1.6.4.5, 1.8.1.9
   NADPH + H+ + trdox <=> NADP + trdrd  (cytosol)
   Genes: 303541_._6_._peg_._1166 or 303541_._6_._peg_._168

21. hydrogen-carbonate:L-glutamine amido-ligase (ADP-forming, carbamate-phosphorylating), EC 6.3.5.5
   H2O + 2 ATP + L-Glutamine + H2CO3 => 2 ADP + Phosphate + L-Glutamate + 2 H+ + Carbamoylphosphate  (cytosol)
   Genes: (303541_._6_._peg_._425 or 303541_._6_._peg_._651) and (303541_._6_._peg_._426 or 303541_._6_._peg_._652)

22. Carbamoyl-phosphate:L-aspartate carbamoyltransferase, EC 2.1.3.2
   L-Aspartate + Carbamoylphosphate => Phosphate + H+ + N-Carbamoyl-L-aspartate  (cytosol)
   Genes: 303541_._6_._peg_._654 or 303541_._6_._peg_._184

23. ATP:cytidine 5'-phosphotransferase, EC 2.7.1.-, 2.7.1.213, 2.7.1.48
   ATP + Cytidine <=> ADP + CMP + H+  (cytosol)
   Genes: 303541_._6_._peg_._15

24. UTP:cytidine 5'-phosphotransferase, EC 2.7.1.48
   UTP + Cytidine <=> UDP + CMP + H+  (cytosol)
   Genes: 303541_._6_._peg_._15

25. ATP:thymidine 5'-phosphotransferase, EC 2.7.1.21
   ATP + Thymidine <=> ADP + H+ + dTMP  (cytosol)
   Genes: 303541_._6_._peg_._279

26. ATP:dTMP phosphotransferase, EC 2.7.4.12, 2.7.4.13, 2.7.4.9
   ATP + H+ + dTMP <=> ADP + dTDP  (cytosol)
   Genes: 303541_._6_._peg_._978

27. Deoxycytidine aminohydrolase, EC 3.5.4.14, 3.5.4.5
   H2O + H+ + Deoxycytidine => NH3 + Deoxyuridine  (cytosol)
   Genes: 303541_._6_._peg_._637

28. Cytidine aminohydrolase, EC 3.5.4.5
   H2O + H+ + Cytidine => NH3 + Uridine  (cytosol)
   Genes: 303541_._6_._peg_._637

29. Uridine:phosphate alpha-D-ribosyltransferase, EC 2.4.2.2, 2.4.2.3
   Phosphate + Uridine <=> Uracil + Ribose 1-phosphate  (cytosol)
   Genes: 303541_._6_._peg_._592

30. uracil hydro-lyase (adding D-ribose 5-phosphate;pseudouridine-5'-phosphate-forming), EC 3.2.-.-, 4.2.1.70
   Uracil + ribose-5-phosphate => H2O + Pseudouridine 5'-phosphate  (cytosol)
   Genes: 303541_._6_._peg_._385 and 303541_._6_._peg_._427

31. UMP:diphosphate phospho-alpha-D-ribosyltransferase, EC 2.4.2.9
   Uracil + PRPP => PPi + H+ + UMP  (cytosol)
   Genes: 303541_._6_._peg_._283 and 303541_._6_._peg_._655

32. dUTP nucleotidohydrolase, EC 3.6.1.19, 3.6.1.23
   H2O + dUTP => PPi + 2 H+ + dUMP  (cytosol)
   Genes: 303541_._6_._peg_._949

Subsystem: Pyrimidine metabolism